BIN_10_SEED_model (joshamilton/Hamilton_acI_2017): genome-scale metabolic model of an organism or community that the file does not name
File BIN_10.xml in the GitHub repository joshamilton/Hamilton_acI_2017.

The model has 605 reactions, 753 metabolites and 397 genes. Metabolites by compartment: cytosol_0 669, extracellular_0 84.
The model file names no subsystems; reactions are grouped by the subsystem or pathway that their identifiers have in BiGG, VMH, KEGG or MetaCyc, so a group may be only a fragment of its pathway.

Subsystems (reactions, genes):
- Reactions with no subsystem: 157, 148
- Transport: 49, 42
- Exchange and demand reactions: 42, 0
- Purine metabolism: 32, 13
- Pyrimidine metabolism: 28, 19
- Phenylalanine, tyrosine and tryptophan biosynthesis: 17, 17
- Glycine, serine and threonine metabolism: 13, 17
- Glycolysis / Gluconeogenesis: 12, 15
- Arginine and proline metabolism: 12, 12
- Nicotinate and nicotinamide metabolism: 12, 12
- Fatty acid elongation: 12, 2
- Cysteine and methionine metabolism: 11, 11
- Folate biosynthesis: 11, 7
- Alanine, aspartate and glutamate metabolism: 10, 14
- Terpenoid backbone biosynthesis: 10, 7
- Histidine metabolism: 10, 13
- Pantothenate and CoA biosynthesis: 10, 7
- Citrate cycle (TCA cycle): 9, 7
- Valine, leucine and isoleucine biosynthesis: 9, 6
- Valine, leucine and isoleucine degradation: 9, 4
- Riboflavin metabolism: 8, 5
- Fatty acid biosynthesis: 8, 3
- Galactose metabolism: 7, 4
- Pentose phosphate pathway: 6, 7
- Amino sugar and nucleotide sugar metabolism: 5, 4
- Ubiquinone and other terpenoid-quinone biosynthesis: 5, 5
- One carbon pool by folate: 5, 3
- Peptidoglycan biosynthesis: 5, 4
- Lysine biosynthesis: 5, 4
- Vitamin B6 metabolism: 5, 5
- Glycerophospholipid metabolism: 4, 2
- Pyruvate metabolism: 4, 4
- Starch and sucrose metabolism: 4, 5
- Porphyrin and chlorophyll metabolism: 4, 4
- Carotenoid biosynthesis: 3, 1
- Fructose and mannose metabolism: 3, 4
- D-Glutamine and D-glutamate metabolism: 3, 3
- Methane metabolism: 3, 3
- Tryptophan metabolism: 3, 3
- Pentose and glucuronate interconversions: 2, 2
- Lysine degradation: 2, 1
- Phenylalanine metabolism: 2, 2
- Thiamine metabolism: 2, 2
- D-Alanine metabolism: 2, 2
- Inositol phosphate metabolism: 2, 1
- beta-Alanine metabolism: 2, 3
- Carbon fixation in photosynthetic organisms: 2, 2
- long-chain fatty acid activation: 2, 2
- Fatty Acid Degradation: 2, 2
- Glycerolipid metabolism: 2, 4
- aerobic respiration I (cytochrome c): 2, 4
- Streptomycin biosynthesis: 1, 1
- superpathway of chorismate metabolism: 1, 1
- Butanoate metabolism: 1, 2
- ophiobolin F biosynthesis: 1, 1
- Glutathione metabolism: 1, 5
- glycerol degradation V: 1, 1
- Tyrosine metabolism: 1, 1
- ATP biosynthesis: 1, 3
- sedoheptulose bisphosphate bypass: 1, 1
- superpathway of histidine, purine, and pyrimidine biosynthesis: 1, 2
- Glyoxylate and dicarboxylate metabolism: 1, 1
- enterobacterial common antigen biosynthesis: 1, 1
- Carbon fixation pathways in prokaryotes: 1, 3
- Nitrogen metabolism: 1, 0
- aminopropanol phosphate biosynthesis II: 1, 0
- Tropane, piperidine and pyridine alkaloid biosynthesis: 1, 0

Biomass reaction GramNegativeBiomass auto biomass: 0.010648 Dianteisoheptadecanoylphosphatidylglycerol + 0.00309647 FAD + 0.00309647 2-Demethylmenaquinone 8 + 0.241799 L-Isoleucine + 0.50987 Glycine + 0.010648 Diisoheptadecanoylphosphatidylethanolamine + 0.00309647 NADP + 0.427934 L-Alanine + Protein biosynthesis + 0.0761465 L-Cysteine + 0.010648 Diisoheptadecanoylphosphatidylglycerol + 0.00309647 Zn2+ + 0.0250106 core oligosaccharide lipid A + 35.5403 H2O + 0.127801 L-Methionine + 0.154519 L-Phenylalanine + 0.0160207 dGTP + 0.0250106 Peptidoglycan polymer (n subunits) + 0.120677 L-Tyrosine + 0.00309647 CoA + 0.010648 Dianteisoheptadecanoylphosphatidylethanolamine + 0.00309647 Siroheme + 0.135407 GTP + 0.00309647 Cl- + 0.00309647 5-Methyltetrahydrofolate + 0.184355 L-Proline + 0.0908319 UTP + 0.00309647 Tetrahydrofolate + 0.00309647 Cu2+ + 0.352233 L-Valine + 0.010648 Stearoylcardiolipin (B. subtilis) + 0.00309647 10-Formyltetrahydrofolate + 0.375389 L-Leucine + 0.00309647 Spermidine + 0.00309647 Mn2+ + 0.00309647 Mg + 0.200831 L-Aspartate + 0.211073 L-Threonine + 0.285438 L-Lysine + 0.00309647 Putrescine + 0.00309647 Sulfate + 0.010648 Phosphatidylglycerol dioctadecanoyl + 0.010648 Isoheptadecanoylcardiolipin (B. subtilis) + 0.0792636 L-Histidine + 0.0472019 L-Tryptophan + RNA transcription + 0.00309647 TPP + 0.200831 L-Asparagine + 0.0250106 Bactoprenyl diphosphate + 0.179456 L-Serine + 0.219088 L-Glutamine + DNA replication + 0.00309647 Riboflavin + 0.00309647 Ca2+ + 0.0160207 dCTP + 0.00309647 Fe2+ + 0.010648 Anteisoheptadecanoylcardiolipin (B. subtilis) + 0.00309647 GSH + 0.00309647 Pyridoxal phosphate + 0.00309647 NAD + 0.00309647 Calomide + 0.00309647 Menaquinone 8 + 0.0160207 TTP + 0.00309647 Co2+ + 0.00309647 K+ + 0.0160207 dATP + 0.00309647 Ubiquinone-8 + 40.1102 ATP + 0.00309647 fe3 + 0.00309647 ACP + 0.00309647 S-Adenosyl-L-methionine + 0.0841036 CTP + 0.010648 phosphatidylethanolamine dioctadecanoyl + 0.246697 L-Arginine + 0.00309647 Heme + 0.219088 L-Glutamate => 40 ADP + 0.0250106 Peptidoglycan polymer (n-1 subunits) + 0.00309647 Dimethylbenzimidazole + 40 H+ + 0.00309647 Cobinamide + 0.00309647 apo-ACP + Biomass + 0.484601 PPi + 39.9969 Phosphate